AGORA2 Streptococcus mutans TCI 400: Histidine metabolism
Organism: Streptococcus mutans TCI 400
15 reactions and 25 genes.

reaction | equation | compartment | EC | gene rule | PMID
ATP phosphoribosyltransferase | ATP + 5-Phospho-alpha-D-ribose 1-diphosphate → Diphosphate + 1-(5-Phosphoribosyl)-ATP | cytosol | 2.4.2.17 | (K3Y_RS0105630 or hisG) or ((WP_002267269.1 or K3Y_RS0105635) and unknown gene) | -
phosphoribosyl-ATP pyrophosphatase | H2O + 1-(5-Phosphoribosyl)-ATP → H+ + Diphosphate + 1-(5-Phosphoribosyl)-AMP | cytosol | 3.6.1.31 | ((K3Y_RS0105590 or WP_002263181.1) and K3Y_RS0105580) or hisE | -
phosphoribosyl-AMP cyclohydrolase | H2O + 1-(5-Phosphoribosyl)-AMP → 1-(5-Phosphoribosyl)-5-[(5-phosphoribosylamino)methylideneamino]imidazole-4-carboxamide | cytosol | 3.5.4.19 | (K3Y_RS0105590 or WP_002263181.1) and K3Y_RS0105580 | -
1-(5-phosphoribosyl)-5-[(5-phosphoribosylamino)methylideneamino)imidazole-4-carboxamide isomerase | 1-(5-Phosphoribosyl)-5-[(5-phosphoribosylamino)methylideneamino]imidazole-4-carboxamide ⇌ 5-[(5-phospho-1-deoxyribulos-1-ylamino)methylideneamino]-1-(5-phosphoribosyl)imidazole-4-carboxamide | cytosol | 5.3.1.16 | K3Y_RS0105600 or hisA | -
Imidazole-glycerol-3-phosphate synthase | L-glutamine + 5-[(5-phospho-1-deoxyribulos-1-ylamino)methylideneamino]-1-(5-phosphoribosyl)imidazole-4-carboxamide → 5-Amino-1-(5-Phospho-D-ribosyl)imidazole-4-carboxamide + D-erythro-1-(Imidazol-4-yl)glycerol 3-phosphate + L-glutamate + H+ | cytosol | 2.4.2.- | K3Y_RS0105605 and (WP_002271069.1 or K3Y_RS0105595) | -
imidazoleglycerol-phosphate dehydratase | D-erythro-1-(Imidazol-4-yl)glycerol 3-phosphate → H2O + 3-(Imidazol-4-yl)-2-oxopropyl phosphate | cytosol | 4.2.1.19 | hisB or K3Y_RS0105615 | -
Histidinol-phosphate aminotransferase (EC 2.6.1.9) | 2-Oxoglutarate + L-Histidinol phosphate ⇌ L-glutamate + 3-(Imidazol-4-yl)-2-oxopropyl phosphate | cytosol | 2.6.1.9 | K3Y_RS0105640 and unknown gene | -
formimidoylglutamase | N-Formimidoyl-L-glutamate + H2O + H+ → Formamide + L-glutamate | cytosol | 3.5.3.8 | WP_025984638.1 or K3Y_RS0100205 | -
histidinol-phosphatase | H2O + L-Histidinol phosphate → L-Histidinol + phosphate | cytosol | 3.1.3.15 | K3Y_RS0106540 | -
histidinol dehydrogenase | H2O + L-Histidinol + 2 NAD+ → 3 H+ + L-histidine + 2 NADH | cytosol | 1.1.1.23 | WP_002274520.1 or K3Y_RS0105625 | -
Histidine Decarboxylase | H+ + L-histidine → CO2 + Histamine | cytosol | 4.1.1.22, 4.1.1.28 | K3Y_RS0103120 or ppc | -
L-histidinol:NAD+ oxidoreductase | L-Histidinol + NAD+ ⇌ H+ + L-Histidinal + NADH | cytosol | - | (WP_002274520.1 or K3Y_RS0105625) or (K3Y_RS0105625 or WP_002274520.1) | -
L-histidinal:NAD+ oxidoreductase | H2O + L-Histidinal + NAD+ → 2 H+ + L-histidine + NADH | cytosol | - | (WP_002274520.1 or K3Y_RS0105625) or (WP_002274520.1 or K3Y_RS0105625) | -
iad[c] amidohydrolase | H2O + Indole-3-acetamide → indole-3-acetate + Ammonium | cytosol | 3.5.1.4 | K3Y_RS0108400 | -
N-Formyl-L-aspartate amidohydrolase | H2O + N-Formyl-L-aspartate ⇌ L-aspartate + Formate | cytosol | - | K3Y_RS0107965 | -